Zeatin biosynthesis in Cryptobacterium curtum (strain ATCC 700683 / DSM 15641 / 12-3)
Subsystem of Path2Models BMID000000140575, a genome-scale metabolic model of Cryptobacterium curtum (strain ATCC 700683 / DSM 15641 / 12-3). It holds 1 reaction and 1 gene.
The model assigns no subsystems; reactions are grouped by the KEGG pathway of their KEGG reaction, so a group may be only a fragment of its pathway. Arrows are two-way because the pipeline did not curate directions.

1. delta2-isopentenyl-diphosphate:tRNA isopentenyltransferase, EC 2.5.1.75, 2.5.1.8
   Dimethylallyl diphosphate + polynucleotide <=> diphosphate(3-) + tRNA containing 6-isopentenyladenosine  (intracellular)
   Genes: Ccur_07420